Water-water cycle in an organism or community that the file does not name (part 164 of 206)
Subsystem of Model Exported from COBRA Toolbox (emilpaulitz/PCM), a genome-scale metabolic model of an organism or community that the file does not name. It holds 4779 reactions and 70 genes.

3783. photosystem II (PSII_h_EXP_4343), EC 1.10.3.9
   2 H2O, water [chloroplast] + 4 H+, proton [chloroplast] + 4 Photon [chloroplast] + 2 Plastoquinone-9 [chloroplast] + 0.00847227 prot_G00024 [chloroplast] + 0.00585607 prot_G00137 [chloroplast] + 0.00852701 prot_G00232 [chloroplast] + 0.0043989 prot_G00284 [chloroplast] + 0.00411388 prot_G00503 [chloroplast] + 0.00354605 prot_G00579 [chloroplast] + 0.0105973 prot_G00800 [chloroplast] + 0.00334461 prot_G00816 [chloroplast] + 0.00747528 prot_G01199 [chloroplast] + 0.0033811 prot_G01568 [chloroplast] + 0.0106965 prot_G01588 [chloroplast] + 0.0170967 prot_G01673 [chloroplast] + 0.014829 prot_G01779 [chloroplast] + 0.0144323 prot_P56761 [chloroplast] + 0.00342562 prot_P56779 [chloroplast] + 0.00150243 prot_P56781 [chloroplast] + 0.0025454 prot_P56782 [chloroplast] + 0.00239724 prot_P56790 [chloroplast] + 0.00163125 prot_P60129 [chloroplast] + 0.00139477 prot_P61839 [chloroplast] + 0.00161446 prot_P62095 [chloroplast] + 0.00152104 prot_P62100 [chloroplast] + 0.00138054 prot_P62109 [chloroplast] + 0.00172321 prot_P62113 [chloroplast] -> O2, oxygen [chloroplast] + 4 H+, proton [thylakoidLumen] + 2 Plastoquinol-9 [chloroplast]
   Genes: ATTanz_1_CG10360 and ATTanz_1_CG10430 and ATTanz_1_CG10940 and ATTanz_1_CG11250 and ATTanz_1_1G15490 and ATTanz_1_1G42390 and ATTanz_1_1G59910 and ATTanz_1_1G70640 and ATTanz_1_2G14190 and ATTanz_1_2G29960 and ATTanz_1_3G30260 and ATTanz_1_3G46540 and ATTanz_1_4G14150 and AtCg00070 and AtCg00080 and AtCg00220 and AtCg00270 and AtCg00300 and AtCg00550 and AtCg00560 and AtCg00570 and AtCg00580 and AtCg00690 and AtCg00700

3784. photosystem II (PSII_h_EXP_4344), EC 1.10.3.9
   2 H2O, water [chloroplast] + 4 H+, proton [chloroplast] + 4 Photon [chloroplast] + 2 Plastoquinone-9 [chloroplast] + 0.00847227 prot_G00024 [chloroplast] + 0.00585607 prot_G00137 [chloroplast] + 0.00852701 prot_G00232 [chloroplast] + 0.0043989 prot_G00284 [chloroplast] + 0.00411388 prot_G00503 [chloroplast] + 0.00354605 prot_G00579 [chloroplast] + 0.0105973 prot_G00800 [chloroplast] + 0.00334461 prot_G00816 [chloroplast] + 0.00747528 prot_G01199 [chloroplast] + 0.0106965 prot_G01588 [chloroplast] + 0.0170967 prot_G01639 [chloroplast] + 0.0033811 prot_G01664 [chloroplast] + 0.014829 prot_G01779 [chloroplast] + 0.0144323 prot_P56761 [chloroplast] + 0.00342562 prot_P56779 [chloroplast] + 0.00150243 prot_P56781 [chloroplast] + 0.0025454 prot_P56782 [chloroplast] + 0.00239724 prot_P56790 [chloroplast] + 0.00163125 prot_P60129 [chloroplast] + 0.00139477 prot_P61839 [chloroplast] + 0.00161446 prot_P62095 [chloroplast] + 0.00152104 prot_P62100 [chloroplast] + 0.00138054 prot_P62109 [chloroplast] + 0.00172321 prot_P62113 [chloroplast] -> O2, oxygen [chloroplast] + 4 H+, proton [thylakoidLumen] + 2 Plastoquinol-9 [chloroplast]
   Genes: ATTanz_1_CG10360 and ATTanz_1_CG10430 and ATTanz_1_CG10930 and ATTanz_1_CG11260 and ATTanz_1_1G15490 and ATTanz_1_1G42390 and ATTanz_1_1G59910 and ATTanz_1_1G70640 and ATTanz_1_2G14190 and ATTanz_1_2G29960 and ATTanz_1_3G30260 and ATTanz_1_3G46540 and ATTanz_1_4G14150 and AtCg00070 and AtCg00080 and AtCg00220 and AtCg00270 and AtCg00300 and AtCg00550 and AtCg00560 and AtCg00570 and AtCg00580 and AtCg00690 and AtCg00700

3785. photosystem II (PSII_h_EXP_4345), EC 1.10.3.9
   2 H2O, water [chloroplast] + 4 H+, proton [chloroplast] + 4 Photon [chloroplast] + 2 Plastoquinone-9 [chloroplast] + 0.00847227 prot_G00024 [chloroplast] + 0.00585607 prot_G00137 [chloroplast] + 0.00852701 prot_G00232 [chloroplast] + 0.0043989 prot_G00284 [chloroplast] + 0.00411388 prot_G00503 [chloroplast] + 0.00354605 prot_G00579 [chloroplast] + 0.0105973 prot_G00800 [chloroplast] + 0.00334461 prot_G00816 [chloroplast] + 0.00747528 prot_G01199 [chloroplast] + 0.0162694 prot_G01576 [chloroplast] + 0.0106965 prot_G01588 [chloroplast] + 0.0033811 prot_G01722 [chloroplast] + 0.014829 prot_G01779 [chloroplast] + 0.0144323 prot_P56761 [chloroplast] + 0.00342562 prot_P56779 [chloroplast] + 0.00150243 prot_P56781 [chloroplast] + 0.0025454 prot_P56782 [chloroplast] + 0.00239724 prot_P56790 [chloroplast] + 0.00163125 prot_P60129 [chloroplast] + 0.00139477 prot_P61839 [chloroplast] + 0.00161446 prot_P62095 [chloroplast] + 0.00152104 prot_P62100 [chloroplast] + 0.00138054 prot_P62109 [chloroplast] + 0.00172321 prot_P62113 [chloroplast] -> O2, oxygen [chloroplast] + 4 H+, proton [thylakoidLumen] + 2 Plastoquinol-9 [chloroplast]
   Genes: ATTanz_1_CG10360 and ATTanz_1_CG10430 and ATTanz_1_CG10730 and ATTanz_1_CG11460 and ATTanz_1_1G15490 and ATTanz_1_1G42390 and ATTanz_1_1G59910 and ATTanz_1_1G70640 and ATTanz_1_2G14190 and ATTanz_1_2G29960 and ATTanz_1_3G30260 and ATTanz_1_3G46540 and ATTanz_1_4G14150 and AtCg00070 and AtCg00080 and AtCg00220 and AtCg00270 and AtCg00300 and AtCg00550 and AtCg00560 and AtCg00570 and AtCg00580 and AtCg00690 and AtCg00700

3786. photosystem II (PSII_h_EXP_4346), EC 1.10.3.9
   2 H2O, water [chloroplast] + 4 H+, proton [chloroplast] + 4 Photon [chloroplast] + 2 Plastoquinone-9 [chloroplast] + 0.00847227 prot_G00024 [chloroplast] + 0.00585607 prot_G00137 [chloroplast] + 0.00852701 prot_G00232 [chloroplast] + 0.0043989 prot_G00284 [chloroplast] + 0.00411388 prot_G00503 [chloroplast] + 0.00354605 prot_G00579 [chloroplast] + 0.0105973 prot_G00800 [chloroplast] + 0.00334461 prot_G00816 [chloroplast] + 0.00747528 prot_G01199 [chloroplast] + 0.0033811 prot_G01568 [chloroplast] + 0.0118793 prot_G01589 [chloroplast] + 0.0266649 prot_G01696 [chloroplast] + 0.0170967 prot_G01717 [chloroplast] + 0.0144323 prot_P56761 [chloroplast] + 0.00342562 prot_P56779 [chloroplast] + 0.00150243 prot_P56781 [chloroplast] + 0.0025454 prot_P56782 [chloroplast] + 0.00239724 prot_P56790 [chloroplast] + 0.00163125 prot_P60129 [chloroplast] + 0.00139477 prot_P61839 [chloroplast] + 0.00161446 prot_P62095 [chloroplast] + 0.00152104 prot_P62100 [chloroplast] + 0.00138054 prot_P62109 [chloroplast] + 0.00172321 prot_P62113 [chloroplast] -> O2, oxygen [chloroplast] + 4 H+, proton [thylakoidLumen] + 2 Plastoquinol-9 [chloroplast]
   Genes: ATTanz_1_CG10300 and ATTanz_1_CG10590 and ATTanz_1_CG10940 and ATTanz_1_CG11150 and ATTanz_1_1G15490 and ATTanz_1_1G42390 and ATTanz_1_1G59910 and ATTanz_1_1G70640 and ATTanz_1_2G14190 and ATTanz_1_2G29960 and ATTanz_1_3G30260 and ATTanz_1_3G46540 and ATTanz_1_4G14150 and AtCg00070 and AtCg00080 and AtCg00220 and AtCg00270 and AtCg00300 and AtCg00550 and AtCg00560 and AtCg00570 and AtCg00580 and AtCg00690 and AtCg00700

3787. photosystem II (PSII_h_EXP_4347), EC 1.10.3.9
   2 H2O, water [chloroplast] + 4 H+, proton [chloroplast] + 4 Photon [chloroplast] + 2 Plastoquinone-9 [chloroplast] + 0.00847227 prot_G00024 [chloroplast] + 0.00585607 prot_G00137 [chloroplast] + 0.00852701 prot_G00232 [chloroplast] + 0.0043989 prot_G00284 [chloroplast] + 0.00411388 prot_G00503 [chloroplast] + 0.00354605 prot_G00579 [chloroplast] + 0.0105973 prot_G00800 [chloroplast] + 0.00334461 prot_G00816 [chloroplast] + 0.00747528 prot_G01199 [chloroplast] + 0.0118793 prot_G01589 [chloroplast] + 0.0170967 prot_G01639 [chloroplast] + 0.0266649 prot_G01696 [chloroplast] + 0.0033811 prot_G01740 [chloroplast] + 0.0144323 prot_P56761 [chloroplast] + 0.00342562 prot_P56779 [chloroplast] + 0.00150243 prot_P56781 [chloroplast] + 0.0025454 prot_P56782 [chloroplast] + 0.00239724 prot_P56790 [chloroplast] + 0.00163125 prot_P60129 [chloroplast] + 0.00139477 prot_P61839 [chloroplast] + 0.00161446 prot_P62095 [chloroplast] + 0.00152104 prot_P62100 [chloroplast] + 0.00138054 prot_P62109 [chloroplast] + 0.00172321 prot_P62113 [chloroplast] -> O2, oxygen [chloroplast] + 4 H+, proton [thylakoidLumen] + 2 Plastoquinol-9 [chloroplast]
   Genes: ATTanz_1_CG10300 and ATTanz_1_CG10590 and ATTanz_1_CG10930 and ATTanz_1_CG11160 and ATTanz_1_1G15490 and ATTanz_1_1G42390 and ATTanz_1_1G59910 and ATTanz_1_1G70640 and ATTanz_1_2G14190 and ATTanz_1_2G29960 and ATTanz_1_3G30260 and ATTanz_1_3G46540 and ATTanz_1_4G14150 and AtCg00070 and AtCg00080 and AtCg00220 and AtCg00270 and AtCg00300 and AtCg00550 and AtCg00560 and AtCg00570 and AtCg00580 and AtCg00690 and AtCg00700

3788. photosystem II (PSII_h_EXP_4348), EC 1.10.3.9
   2 H2O, water [chloroplast] + 4 H+, proton [chloroplast] + 4 Photon [chloroplast] + 2 Plastoquinone-9 [chloroplast] + 0.00847227 prot_G00024 [chloroplast] + 0.00585607 prot_G00137 [chloroplast] + 0.00852701 prot_G00232 [chloroplast] + 0.0043989 prot_G00284 [chloroplast] + 0.00411388 prot_G00503 [chloroplast] + 0.00354605 prot_G00579 [chloroplast] + 0.0105973 prot_G00800 [chloroplast] + 0.00334461 prot_G00816 [chloroplast] + 0.00747528 prot_G01199 [chloroplast] + 0.0162694 prot_G01576 [chloroplast] + 0.0118793 prot_G01589 [chloroplast] + 0.0266649 prot_G01696 [chloroplast] + 0.0033811 prot_G01765 [chloroplast] + 0.0144323 prot_P56761 [chloroplast] + 0.00342562 prot_P56779 [chloroplast] + 0.00150243 prot_P56781 [chloroplast] + 0.0025454 prot_P56782 [chloroplast] + 0.00239724 prot_P56790 [chloroplast] + 0.00163125 prot_P60129 [chloroplast] + 0.00139477 prot_P61839 [chloroplast] + 0.00161446 prot_P62095 [chloroplast] + 0.00152104 prot_P62100 [chloroplast] + 0.00138054 prot_P62109 [chloroplast] + 0.00172321 prot_P62113 [chloroplast] -> O2, oxygen [chloroplast] + 4 H+, proton [thylakoidLumen] + 2 Plastoquinol-9 [chloroplast]
   Genes: ATTanz_1_CG10300 and ATTanz_1_CG10590 and ATTanz_1_CG10730 and ATTanz_1_CG11360 and ATTanz_1_1G15490 and ATTanz_1_1G42390 and ATTanz_1_1G59910 and ATTanz_1_1G70640 and ATTanz_1_2G14190 and ATTanz_1_2G29960 and ATTanz_1_3G30260 and ATTanz_1_3G46540 and ATTanz_1_4G14150 and AtCg00070 and AtCg00080 and AtCg00220 and AtCg00270 and AtCg00300 and AtCg00550 and AtCg00560 and AtCg00570 and AtCg00580 and AtCg00690 and AtCg00700

3789. photosystem II (PSII_h_EXP_4349), EC 1.10.3.9
   2 H2O, water [chloroplast] + 4 H+, proton [chloroplast] + 4 Photon [chloroplast] + 2 Plastoquinone-9 [chloroplast] + 0.00847227 prot_G00024 [chloroplast] + 0.00585607 prot_G00137 [chloroplast] + 0.00852701 prot_G00232 [chloroplast] + 0.0043989 prot_G00284 [chloroplast] + 0.00411388 prot_G00503 [chloroplast] + 0.00354605 prot_G00579 [chloroplast] + 0.0105973 prot_G00800 [chloroplast] + 0.00334461 prot_G00816 [chloroplast] + 0.00747528 prot_G01199 [chloroplast] + 0.0266649 prot_G01619 [chloroplast] + 0.0033811 prot_G01636 [chloroplast] + 0.0170967 prot_G01673 [chloroplast] + 0.0118793 prot_G01706 [chloroplast] + 0.0144323 prot_P56761 [chloroplast] + 0.00342562 prot_P56779 [chloroplast] + 0.00150243 prot_P56781 [chloroplast] + 0.0025454 prot_P56782 [chloroplast] + 0.00239724 prot_P56790 [chloroplast] + 0.00163125 prot_P60129 [chloroplast] + 0.00139477 prot_P61839 [chloroplast] + 0.00161446 prot_P62095 [chloroplast] + 0.00152104 prot_P62100 [chloroplast] + 0.00138054 prot_P62109 [chloroplast] + 0.00172321 prot_P62113 [chloroplast] -> O2, oxygen [chloroplast] + 4 H+, proton [thylakoidLumen] + 2 Plastoquinol-9 [chloroplast]
   Genes: ATTanz_1_CG10190 and ATTanz_1_CG10500 and ATTanz_1_CG11040 and ATTanz_1_CG11250 and ATTanz_1_1G15490 and ATTanz_1_1G42390 and ATTanz_1_1G59910 and ATTanz_1_1G70640 and ATTanz_1_2G14190 and ATTanz_1_2G29960 and ATTanz_1_3G30260 and ATTanz_1_3G46540 and ATTanz_1_4G14150 and AtCg00070 and AtCg00080 and AtCg00220 and AtCg00270 and AtCg00300 and AtCg00550 and AtCg00560 and AtCg00570 and AtCg00580 and AtCg00690 and AtCg00700

3790. photosystem II (PSII_h_EXP_435), EC 1.10.3.9
   2 H2O, water [chloroplast] + 4 H+, proton [chloroplast] + 4 Photon [chloroplast] + 2 Plastoquinone-9 [chloroplast] + 0.00847227 prot_G00024 [chloroplast] + 0.00585607 prot_G00137 [chloroplast] + 0.00852701 prot_G00232 [chloroplast] + 0.0043989 prot_G00284 [chloroplast] + 0.00411388 prot_G00503 [chloroplast] + 0.00354605 prot_G00579 [chloroplast] + 0.00334461 prot_G00816 [chloroplast] + 0.00721216 prot_G01079 [chloroplast] + 0.0106338 prot_G01365 [chloroplast] + 0.0106965 prot_G01588 [chloroplast] + 0.0033811 prot_G01636 [chloroplast] + 0.0266649 prot_G01696 [chloroplast] + 0.0167511 prot_G01767 [chloroplast] + 0.0144323 prot_P56761 [chloroplast] + 0.00342562 prot_P56779 [chloroplast] + 0.00150243 prot_P56781 [chloroplast] + 0.0025454 prot_P56782 [chloroplast] + 0.00239724 prot_P56790 [chloroplast] + 0.00163125 prot_P60129 [chloroplast] + 0.00139477 prot_P61839 [chloroplast] + 0.00161446 prot_P62095 [chloroplast] + 0.00152104 prot_P62100 [chloroplast] + 0.00138054 prot_P62109 [chloroplast] + 0.00172321 prot_P62113 [chloroplast] -> O2, oxygen [chloroplast] + 4 H+, proton [thylakoidLumen] + 2 Plastoquinol-9 [chloroplast]
   Genes: ATTanz_1_CG10360 and ATTanz_1_CG10590 and ATTanz_1_CG11040 and ATTanz_1_CG11350 and ATTanz_1_1G15490 and ATTanz_1_1G42390 and ATTanz_1_1G59910 and ATTanz_1_1G70640 and ATTanz_1_2G14190 and ATTanz_1_2G29960 and ATTanz_1_3G30260 and ATTanz_1_4G28350 and ATTanz_1_5G66040 and AtCg00070 and AtCg00080 and AtCg00220 and AtCg00270 and AtCg00300 and AtCg00550 and AtCg00560 and AtCg00570 and AtCg00580 and AtCg00690 and AtCg00700

3791. photosystem II (PSII_h_EXP_4350), EC 1.10.3.9
   2 H2O, water [chloroplast] + 4 H+, proton [chloroplast] + 4 Photon [chloroplast] + 2 Plastoquinone-9 [chloroplast] + 0.00847227 prot_G00024 [chloroplast] + 0.00585607 prot_G00137 [chloroplast] + 0.00852701 prot_G00232 [chloroplast] + 0.0043989 prot_G00284 [chloroplast] + 0.00411388 prot_G00503 [chloroplast] + 0.00354605 prot_G00579 [chloroplast] + 0.0105973 prot_G00800 [chloroplast] + 0.00334461 prot_G00816 [chloroplast] + 0.00747528 prot_G01199 [chloroplast] + 0.0170967 prot_G01601 [chloroplast] + 0.0266649 prot_G01619 [chloroplast] + 0.0033811 prot_G01664 [chloroplast] + 0.0118793 prot_G01706 [chloroplast] + 0.0144323 prot_P56761 [chloroplast] + 0.00342562 prot_P56779 [chloroplast] + 0.00150243 prot_P56781 [chloroplast] + 0.0025454 prot_P56782 [chloroplast] + 0.00239724 prot_P56790 [chloroplast] + 0.00163125 prot_P60129 [chloroplast] + 0.00139477 prot_P61839 [chloroplast] + 0.00161446 prot_P62095 [chloroplast] + 0.00152104 prot_P62100 [chloroplast] + 0.00138054 prot_P62109 [chloroplast] + 0.00172321 prot_P62113 [chloroplast] -> O2, oxygen [chloroplast] + 4 H+, proton [thylakoidLumen] + 2 Plastoquinol-9 [chloroplast]
   Genes: ATTanz_1_CG10190 and ATTanz_1_CG10500 and ATTanz_1_CG11030 and ATTanz_1_CG11260 and ATTanz_1_1G15490 and ATTanz_1_1G42390 and ATTanz_1_1G59910 and ATTanz_1_1G70640 and ATTanz_1_2G14190 and ATTanz_1_2G29960 and ATTanz_1_3G30260 and ATTanz_1_3G46540 and ATTanz_1_4G14150 and AtCg00070 and AtCg00080 and AtCg00220 and AtCg00270 and AtCg00300 and AtCg00550 and AtCg00560 and AtCg00570 and AtCg00580 and AtCg00690 and AtCg00700

3792. photosystem II (PSII_h_EXP_4351), EC 1.10.3.9
   2 H2O, water [chloroplast] + 4 H+, proton [chloroplast] + 4 Photon [chloroplast] + 2 Plastoquinone-9 [chloroplast] + 0.00847227 prot_G00024 [chloroplast] + 0.00585607 prot_G00137 [chloroplast] + 0.00852701 prot_G00232 [chloroplast] + 0.0043989 prot_G00284 [chloroplast] + 0.00411388 prot_G00503 [chloroplast] + 0.00354605 prot_G00579 [chloroplast] + 0.0105973 prot_G00800 [chloroplast] + 0.00334461 prot_G00816 [chloroplast] + 0.00747528 prot_G01199 [chloroplast] + 0.0033811 prot_G01568 [chloroplast] + 0.0266649 prot_G01619 [chloroplast] + 0.0118793 prot_G01706 [chloroplast] + 0.0167511 prot_G01767 [chloroplast] + 0.0144323 prot_P56761 [chloroplast] + 0.00342562 prot_P56779 [chloroplast] + 0.00150243 prot_P56781 [chloroplast] + 0.0025454 prot_P56782 [chloroplast] + 0.00239724 prot_P56790 [chloroplast] + 0.00163125 prot_P60129 [chloroplast] + 0.00139477 prot_P61839 [chloroplast] + 0.00161446 prot_P62095 [chloroplast] + 0.00152104 prot_P62100 [chloroplast] + 0.00138054 prot_P62109 [chloroplast] + 0.00172321 prot_P62113 [chloroplast] -> O2, oxygen [chloroplast] + 4 H+, proton [thylakoidLumen] + 2 Plastoquinol-9 [chloroplast]
   Genes: ATTanz_1_CG10190 and ATTanz_1_CG10500 and ATTanz_1_CG10940 and ATTanz_1_CG11350 and ATTanz_1_1G15490 and ATTanz_1_1G42390 and ATTanz_1_1G59910 and ATTanz_1_1G70640 and ATTanz_1_2G14190 and ATTanz_1_2G29960 and ATTanz_1_3G30260 and ATTanz_1_3G46540 and ATTanz_1_4G14150 and AtCg00070 and AtCg00080 and AtCg00220 and AtCg00270 and AtCg00300 and AtCg00550 and AtCg00560 and AtCg00570 and AtCg00580 and AtCg00690 and AtCg00700

3793. photosystem II (PSII_h_EXP_4352), EC 1.10.3.9
   2 H2O, water [chloroplast] + 4 H+, proton [chloroplast] + 4 Photon [chloroplast] + 2 Plastoquinone-9 [chloroplast] + 0.00847227 prot_G00024 [chloroplast] + 0.00585607 prot_G00137 [chloroplast] + 0.00852701 prot_G00232 [chloroplast] + 0.0043989 prot_G00284 [chloroplast] + 0.00411388 prot_G00503 [chloroplast] + 0.00354605 prot_G00579 [chloroplast] + 0.0105973 prot_G00800 [chloroplast] + 0.00334461 prot_G00816 [chloroplast] + 0.00747528 prot_G01199 [chloroplast] + 0.0266649 prot_G01619 [chloroplast] + 0.0170967 prot_G01639 [chloroplast] + 0.0118793 prot_G01706 [chloroplast] + 0.0033811 prot_G01765 [chloroplast] + 0.0144323 prot_P56761 [chloroplast] + 0.00342562 prot_P56779 [chloroplast] + 0.00150243 prot_P56781 [chloroplast] + 0.0025454 prot_P56782 [chloroplast] + 0.00239724 prot_P56790 [chloroplast] + 0.00163125 prot_P60129 [chloroplast] + 0.00139477 prot_P61839 [chloroplast] + 0.00161446 prot_P62095 [chloroplast] + 0.00152104 prot_P62100 [chloroplast] + 0.00138054 prot_P62109 [chloroplast] + 0.00172321 prot_P62113 [chloroplast] -> O2, oxygen [chloroplast] + 4 H+, proton [thylakoidLumen] + 2 Plastoquinol-9 [chloroplast]
   Genes: ATTanz_1_CG10190 and ATTanz_1_CG10500 and ATTanz_1_CG10930 and ATTanz_1_CG11360 and ATTanz_1_1G15490 and ATTanz_1_1G42390 and ATTanz_1_1G59910 and ATTanz_1_1G70640 and ATTanz_1_2G14190 and ATTanz_1_2G29960 and ATTanz_1_3G30260 and ATTanz_1_3G46540 and ATTanz_1_4G14150 and AtCg00070 and AtCg00080 and AtCg00220 and AtCg00270 and AtCg00300 and AtCg00550 and AtCg00560 and AtCg00570 and AtCg00580 and AtCg00690 and AtCg00700

3794. photosystem II (PSII_h_EXP_4353), EC 1.10.3.9
   2 H2O, water [chloroplast] + 4 H+, proton [chloroplast] + 4 Photon [chloroplast] + 2 Plastoquinone-9 [chloroplast] + 0.00847227 prot_G00024 [chloroplast] + 0.00585607 prot_G00137 [chloroplast] + 0.00852701 prot_G00232 [chloroplast] + 0.0043989 prot_G00284 [chloroplast] + 0.00411388 prot_G00503 [chloroplast] + 0.00354605 prot_G00579 [chloroplast] + 0.0105973 prot_G00800 [chloroplast] + 0.00334461 prot_G00816 [chloroplast] + 0.00747528 prot_G01199 [chloroplast] + 0.0033811 prot_G01664 [chloroplast] + 0.0170967 prot_G01673 [chloroplast] + 0.0118793 prot_G01726 [chloroplast] + 0.014829 prot_G01779 [chloroplast] + 0.0144323 prot_P56761 [chloroplast] + 0.00342562 prot_P56779 [chloroplast] + 0.00150243 prot_P56781 [chloroplast] + 0.0025454 prot_P56782 [chloroplast] + 0.00239724 prot_P56790 [chloroplast] + 0.00163125 prot_P60129 [chloroplast] + 0.00139477 prot_P61839 [chloroplast] + 0.00161446 prot_P62095 [chloroplast] + 0.00152104 prot_P62100 [chloroplast] + 0.00138054 prot_P62109 [chloroplast] + 0.00172321 prot_P62113 [chloroplast] -> O2, oxygen [chloroplast] + 4 H+, proton [thylakoidLumen] + 2 Plastoquinol-9 [chloroplast]
   Genes: ATTanz_1_CG10040 and ATTanz_1_CG10430 and ATTanz_1_CG11250 and ATTanz_1_CG11260 and ATTanz_1_1G15490 and ATTanz_1_1G42390 and ATTanz_1_1G59910 and ATTanz_1_1G70640 and ATTanz_1_2G14190 and ATTanz_1_2G29960 and ATTanz_1_3G30260 and ATTanz_1_3G46540 and ATTanz_1_4G14150 and AtCg00070 and AtCg00080 and AtCg00220 and AtCg00270 and AtCg00300 and AtCg00550 and AtCg00560 and AtCg00570 and AtCg00580 and AtCg00690 and AtCg00700

3795. photosystem II (PSII_h_EXP_4354), EC 1.10.3.9
   2 H2O, water [chloroplast] + 4 H+, proton [chloroplast] + 4 Photon [chloroplast] + 2 Plastoquinone-9 [chloroplast] + 0.00847227 prot_G00024 [chloroplast] + 0.00585607 prot_G00137 [chloroplast] + 0.00852701 prot_G00232 [chloroplast] + 0.0043989 prot_G00284 [chloroplast] + 0.00411388 prot_G00503 [chloroplast] + 0.00354605 prot_G00579 [chloroplast] + 0.0105973 prot_G00800 [chloroplast] + 0.00334461 prot_G00816 [chloroplast] + 0.00747528 prot_G01199 [chloroplast] + 0.0118793 prot_G01726 [chloroplast] + 0.0033811 prot_G01740 [chloroplast] + 0.0167511 prot_G01767 [chloroplast] + 0.014829 prot_G01779 [chloroplast] + 0.0144323 prot_P56761 [chloroplast] + 0.00342562 prot_P56779 [chloroplast] + 0.00150243 prot_P56781 [chloroplast] + 0.0025454 prot_P56782 [chloroplast] + 0.00239724 prot_P56790 [chloroplast] + 0.00163125 prot_P60129 [chloroplast] + 0.00139477 prot_P61839 [chloroplast] + 0.00161446 prot_P62095 [chloroplast] + 0.00152104 prot_P62100 [chloroplast] + 0.00138054 prot_P62109 [chloroplast] + 0.00172321 prot_P62113 [chloroplast] -> O2, oxygen [chloroplast] + 4 H+, proton [thylakoidLumen] + 2 Plastoquinol-9 [chloroplast]
   Genes: ATTanz_1_CG10040 and ATTanz_1_CG10430 and ATTanz_1_CG11160 and ATTanz_1_CG11350 and ATTanz_1_1G15490 and ATTanz_1_1G42390 and ATTanz_1_1G59910 and ATTanz_1_1G70640 and ATTanz_1_2G14190 and ATTanz_1_2G29960 and ATTanz_1_3G30260 and ATTanz_1_3G46540 and ATTanz_1_4G14150 and AtCg00070 and AtCg00080 and AtCg00220 and AtCg00270 and AtCg00300 and AtCg00550 and AtCg00560 and AtCg00570 and AtCg00580 and AtCg00690 and AtCg00700

3796. photosystem II (PSII_h_EXP_4355), EC 1.10.3.9
   2 H2O, water [chloroplast] + 4 H+, proton [chloroplast] + 4 Photon [chloroplast] + 2 Plastoquinone-9 [chloroplast] + 0.00847227 prot_G00024 [chloroplast] + 0.00585607 prot_G00137 [chloroplast] + 0.00852701 prot_G00232 [chloroplast] + 0.0043989 prot_G00284 [chloroplast] + 0.00411388 prot_G00503 [chloroplast] + 0.00354605 prot_G00579 [chloroplast] + 0.0105973 prot_G00800 [chloroplast] + 0.00334461 prot_G00816 [chloroplast] + 0.00747528 prot_G01199 [chloroplast] + 0.0170967 prot_G01717 [chloroplast] + 0.0118793 prot_G01726 [chloroplast] + 0.0033811 prot_G01765 [chloroplast] + 0.014829 prot_G01779 [chloroplast] + 0.0144323 prot_P56761 [chloroplast] + 0.00342562 prot_P56779 [chloroplast] + 0.00150243 prot_P56781 [chloroplast] + 0.0025454 prot_P56782 [chloroplast] + 0.00239724 prot_P56790 [chloroplast] + 0.00163125 prot_P60129 [chloroplast] + 0.00139477 prot_P61839 [chloroplast] + 0.00161446 prot_P62095 [chloroplast] + 0.00152104 prot_P62100 [chloroplast] + 0.00138054 prot_P62109 [chloroplast] + 0.00172321 prot_P62113 [chloroplast] -> O2, oxygen [chloroplast] + 4 H+, proton [thylakoidLumen] + 2 Plastoquinol-9 [chloroplast]
   Genes: ATTanz_1_CG10040 and ATTanz_1_CG10430 and ATTanz_1_CG11150 and ATTanz_1_CG11360 and ATTanz_1_1G15490 and ATTanz_1_1G42390 and ATTanz_1_1G59910 and ATTanz_1_1G70640 and ATTanz_1_2G14190 and ATTanz_1_2G29960 and ATTanz_1_3G30260 and ATTanz_1_3G46540 and ATTanz_1_4G14150 and AtCg00070 and AtCg00080 and AtCg00220 and AtCg00270 and AtCg00300 and AtCg00550 and AtCg00560 and AtCg00570 and AtCg00580 and AtCg00690 and AtCg00700

3797. photosystem II (PSII_h_EXP_4356), EC 1.10.3.9
   2 H2O, water [chloroplast] + 4 H+, proton [chloroplast] + 4 Photon [chloroplast] + 2 Plastoquinone-9 [chloroplast] + 0.00847227 prot_G00024 [chloroplast] + 0.00585607 prot_G00137 [chloroplast] + 0.00852701 prot_G00232 [chloroplast] + 0.0043989 prot_G00284 [chloroplast] + 0.00411388 prot_G00503 [chloroplast] + 0.00354605 prot_G00579 [chloroplast] + 0.0105973 prot_G00800 [chloroplast] + 0.00334461 prot_G00816 [chloroplast] + 0.00747528 prot_G01199 [chloroplast] + 0.0106965 prot_G01588 [chloroplast] + 0.0170967 prot_G01601 [chloroplast] + 0.0033811 prot_G01636 [chloroplast] + 0.0266649 prot_G01698 [chloroplast] + 0.0144323 prot_P56761 [chloroplast] + 0.00342562 prot_P56779 [chloroplast] + 0.00150243 prot_P56781 [chloroplast] + 0.0025454 prot_P56782 [chloroplast] + 0.00239724 prot_P56790 [chloroplast] + 0.00163125 prot_P60129 [chloroplast] + 0.00139477 prot_P61839 [chloroplast] + 0.00161446 prot_P62095 [chloroplast] + 0.00152104 prot_P62100 [chloroplast] + 0.00138054 prot_P62109 [chloroplast] + 0.00172321 prot_P62113 [chloroplast] -> O2, oxygen [chloroplast] + 4 H+, proton [thylakoidLumen] + 2 Plastoquinol-9 [chloroplast]
   Genes: ATTanz_1_CG10360 and ATTanz_1_CG10540 and ATTanz_1_CG11030 and ATTanz_1_CG11040 and ATTanz_1_1G15490 and ATTanz_1_1G42390 and ATTanz_1_1G59910 and ATTanz_1_1G70640 and ATTanz_1_2G14190 and ATTanz_1_2G29960 and ATTanz_1_3G30260 and ATTanz_1_3G46540 and ATTanz_1_4G14150 and AtCg00070 and AtCg00080 and AtCg00220 and AtCg00270 and AtCg00300 and AtCg00550 and AtCg00560 and AtCg00570 and AtCg00580 and AtCg00690 and AtCg00700

3798. photosystem II (PSII_h_EXP_4357), EC 1.10.3.9
   2 H2O, water [chloroplast] + 4 H+, proton [chloroplast] + 4 Photon [chloroplast] + 2 Plastoquinone-9 [chloroplast] + 0.00847227 prot_G00024 [chloroplast] + 0.00585607 prot_G00137 [chloroplast] + 0.00852701 prot_G00232 [chloroplast] + 0.0043989 prot_G00284 [chloroplast] + 0.00411388 prot_G00503 [chloroplast] + 0.00354605 prot_G00579 [chloroplast] + 0.0105973 prot_G00800 [chloroplast] + 0.00334461 prot_G00816 [chloroplast] + 0.00747528 prot_G01199 [chloroplast] + 0.0033811 prot_G01636 [chloroplast] + 0.0266649 prot_G01696 [chloroplast] + 0.0118793 prot_G01706 [chloroplast] + 0.0170967 prot_G01717 [chloroplast] + 0.0144323 prot_P56761 [chloroplast] + 0.00342562 prot_P56779 [chloroplast] + 0.00150243 prot_P56781 [chloroplast] + 0.0025454 prot_P56782 [chloroplast] + 0.00239724 prot_P56790 [chloroplast] + 0.00163125 prot_P60129 [chloroplast] + 0.00139477 prot_P61839 [chloroplast] + 0.00161446 prot_P62095 [chloroplast] + 0.00152104 prot_P62100 [chloroplast] + 0.00138054 prot_P62109 [chloroplast] + 0.00172321 prot_P62113 [chloroplast] -> O2, oxygen [chloroplast] + 4 H+, proton [thylakoidLumen] + 2 Plastoquinol-9 [chloroplast]
   Genes: ATTanz_1_CG10190 and ATTanz_1_CG10590 and ATTanz_1_CG11040 and ATTanz_1_CG11150 and ATTanz_1_1G15490 and ATTanz_1_1G42390 and ATTanz_1_1G59910 and ATTanz_1_1G70640 and ATTanz_1_2G14190 and ATTanz_1_2G29960 and ATTanz_1_3G30260 and ATTanz_1_3G46540 and ATTanz_1_4G14150 and AtCg00070 and AtCg00080 and AtCg00220 and AtCg00270 and AtCg00300 and AtCg00550 and AtCg00560 and AtCg00570 and AtCg00580 and AtCg00690 and AtCg00700

3799. photosystem II (PSII_h_EXP_4358), EC 1.10.3.9
   2 H2O, water [chloroplast] + 4 H+, proton [chloroplast] + 4 Photon [chloroplast] + 2 Plastoquinone-9 [chloroplast] + 0.00847227 prot_G00024 [chloroplast] + 0.00585607 prot_G00137 [chloroplast] + 0.00852701 prot_G00232 [chloroplast] + 0.0043989 prot_G00284 [chloroplast] + 0.00411388 prot_G00503 [chloroplast] + 0.00354605 prot_G00579 [chloroplast] + 0.0105973 prot_G00800 [chloroplast] + 0.00334461 prot_G00816 [chloroplast] + 0.00747528 prot_G01199 [chloroplast] + 0.0170967 prot_G01601 [chloroplast] + 0.0266649 prot_G01696 [chloroplast] + 0.0118793 prot_G01706 [chloroplast] + 0.0033811 prot_G01740 [chloroplast] + 0.0144323 prot_P56761 [chloroplast] + 0.00342562 prot_P56779 [chloroplast] + 0.00150243 prot_P56781 [chloroplast] + 0.0025454 prot_P56782 [chloroplast] + 0.00239724 prot_P56790 [chloroplast] + 0.00163125 prot_P60129 [chloroplast] + 0.00139477 prot_P61839 [chloroplast] + 0.00161446 prot_P62095 [chloroplast] + 0.00152104 prot_P62100 [chloroplast] + 0.00138054 prot_P62109 [chloroplast] + 0.00172321 prot_P62113 [chloroplast] -> O2, oxygen [chloroplast] + 4 H+, proton [thylakoidLumen] + 2 Plastoquinol-9 [chloroplast]
   Genes: ATTanz_1_CG10190 and ATTanz_1_CG10590 and ATTanz_1_CG11030 and ATTanz_1_CG11160 and ATTanz_1_1G15490 and ATTanz_1_1G42390 and ATTanz_1_1G59910 and ATTanz_1_1G70640 and ATTanz_1_2G14190 and ATTanz_1_2G29960 and ATTanz_1_3G30260 and ATTanz_1_3G46540 and ATTanz_1_4G14150 and AtCg00070 and AtCg00080 and AtCg00220 and AtCg00270 and AtCg00300 and AtCg00550 and AtCg00560 and AtCg00570 and AtCg00580 and AtCg00690 and AtCg00700

3800. photosystem II (PSII_h_EXP_4359), EC 1.10.3.9
   2 H2O, water [chloroplast] + 4 H+, proton [chloroplast] + 4 Photon [chloroplast] + 2 Plastoquinone-9 [chloroplast] + 0.00847227 prot_G00024 [chloroplast] + 0.00585607 prot_G00137 [chloroplast] + 0.00852701 prot_G00232 [chloroplast] + 0.0043989 prot_G00284 [chloroplast] + 0.00411388 prot_G00503 [chloroplast] + 0.00354605 prot_G00579 [chloroplast] + 0.0105973 prot_G00800 [chloroplast] + 0.00334461 prot_G00816 [chloroplast] + 0.00747528 prot_G01199 [chloroplast] + 0.0033811 prot_G01568 [chloroplast] + 0.0170967 prot_G01673 [chloroplast] + 0.0266649 prot_G01696 [chloroplast] + 0.0118793 prot_G01706 [chloroplast] + 0.0144323 prot_P56761 [chloroplast] + 0.00342562 prot_P56779 [chloroplast] + 0.00150243 prot_P56781 [chloroplast] + 0.0025454 prot_P56782 [chloroplast] + 0.00239724 prot_P56790 [chloroplast] + 0.00163125 prot_P60129 [chloroplast] + 0.00139477 prot_P61839 [chloroplast] + 0.00161446 prot_P62095 [chloroplast] + 0.00152104 prot_P62100 [chloroplast] + 0.00138054 prot_P62109 [chloroplast] + 0.00172321 prot_P62113 [chloroplast] -> O2, oxygen [chloroplast] + 4 H+, proton [thylakoidLumen] + 2 Plastoquinol-9 [chloroplast]
   Genes: ATTanz_1_CG10190 and ATTanz_1_CG10590 and ATTanz_1_CG10940 and ATTanz_1_CG11250 and ATTanz_1_1G15490 and ATTanz_1_1G42390 and ATTanz_1_1G59910 and ATTanz_1_1G70640 and ATTanz_1_2G14190 and ATTanz_1_2G29960 and ATTanz_1_3G30260 and ATTanz_1_3G46540 and ATTanz_1_4G14150 and AtCg00070 and AtCg00080 and AtCg00220 and AtCg00270 and AtCg00300 and AtCg00550 and AtCg00560 and AtCg00570 and AtCg00580 and AtCg00690 and AtCg00700

3801. photosystem II (PSII_h_EXP_436), EC 1.10.3.9
   2 H2O, water [chloroplast] + 4 H+, proton [chloroplast] + 4 Photon [chloroplast] + 2 Plastoquinone-9 [chloroplast] + 0.00847227 prot_G00024 [chloroplast] + 0.00585607 prot_G00137 [chloroplast] + 0.00852701 prot_G00232 [chloroplast] + 0.0043989 prot_G00284 [chloroplast] + 0.00411388 prot_G00503 [chloroplast] + 0.00354605 prot_G00579 [chloroplast] + 0.00334461 prot_G00816 [chloroplast] + 0.00721216 prot_G01079 [chloroplast] + 0.0106338 prot_G01365 [chloroplast] + 0.0106965 prot_G01588 [chloroplast] + 0.0170967 prot_G01601 [chloroplast] + 0.0266649 prot_G01696 [chloroplast] + 0.0033811 prot_G01765 [chloroplast] + 0.0144323 prot_P56761 [chloroplast] + 0.00342562 prot_P56779 [chloroplast] + 0.00150243 prot_P56781 [chloroplast] + 0.0025454 prot_P56782 [chloroplast] + 0.00239724 prot_P56790 [chloroplast] + 0.00163125 prot_P60129 [chloroplast] + 0.00139477 prot_P61839 [chloroplast] + 0.00161446 prot_P62095 [chloroplast] + 0.00152104 prot_P62100 [chloroplast] + 0.00138054 prot_P62109 [chloroplast] + 0.00172321 prot_P62113 [chloroplast] -> O2, oxygen [chloroplast] + 4 H+, proton [thylakoidLumen] + 2 Plastoquinol-9 [chloroplast]
   Genes: ATTanz_1_CG10360 and ATTanz_1_CG10590 and ATTanz_1_CG11030 and ATTanz_1_CG11360 and ATTanz_1_1G15490 and ATTanz_1_1G42390 and ATTanz_1_1G59910 and ATTanz_1_1G70640 and ATTanz_1_2G14190 and ATTanz_1_2G29960 and ATTanz_1_3G30260 and ATTanz_1_4G28350 and ATTanz_1_5G66040 and AtCg00070 and AtCg00080 and AtCg00220 and AtCg00270 and AtCg00300 and AtCg00550 and AtCg00560 and AtCg00570 and AtCg00580 and AtCg00690 and AtCg00700

3802. photosystem II (PSII_h_EXP_4360), EC 1.10.3.9
   2 H2O, water [chloroplast] + 4 H+, proton [chloroplast] + 4 Photon [chloroplast] + 2 Plastoquinone-9 [chloroplast] + 0.00847227 prot_G00024 [chloroplast] + 0.00585607 prot_G00137 [chloroplast] + 0.00852701 prot_G00232 [chloroplast] + 0.0043989 prot_G00284 [chloroplast] + 0.00411388 prot_G00503 [chloroplast] + 0.00354605 prot_G00579 [chloroplast] + 0.0105973 prot_G00800 [chloroplast] + 0.00334461 prot_G00816 [chloroplast] + 0.00747528 prot_G01199 [chloroplast] + 0.0170967 prot_G01639 [chloroplast] + 0.0033811 prot_G01664 [chloroplast] + 0.0266649 prot_G01696 [chloroplast] + 0.0118793 prot_G01706 [chloroplast] + 0.0144323 prot_P56761 [chloroplast] + 0.00342562 prot_P56779 [chloroplast] + 0.00150243 prot_P56781 [chloroplast] + 0.0025454 prot_P56782 [chloroplast] + 0.00239724 prot_P56790 [chloroplast] + 0.00163125 prot_P60129 [chloroplast] + 0.00139477 prot_P61839 [chloroplast] + 0.00161446 prot_P62095 [chloroplast] + 0.00152104 prot_P62100 [chloroplast] + 0.00138054 prot_P62109 [chloroplast] + 0.00172321 prot_P62113 [chloroplast] -> O2, oxygen [chloroplast] + 4 H+, proton [thylakoidLumen] + 2 Plastoquinol-9 [chloroplast]
   Genes: ATTanz_1_CG10190 and ATTanz_1_CG10590 and ATTanz_1_CG10930 and ATTanz_1_CG11260 and ATTanz_1_1G15490 and ATTanz_1_1G42390 and ATTanz_1_1G59910 and ATTanz_1_1G70640 and ATTanz_1_2G14190 and ATTanz_1_2G29960 and ATTanz_1_3G30260 and ATTanz_1_3G46540 and ATTanz_1_4G14150 and AtCg00070 and AtCg00080 and AtCg00220 and AtCg00270 and AtCg00300 and AtCg00550 and AtCg00560 and AtCg00570 and AtCg00580 and AtCg00690 and AtCg00700

3803. photosystem II (PSII_h_EXP_4361), EC 1.10.3.9
   2 H2O, water [chloroplast] + 4 H+, proton [chloroplast] + 4 Photon [chloroplast] + 2 Plastoquinone-9 [chloroplast] + 0.00847227 prot_G00024 [chloroplast] + 0.00585607 prot_G00137 [chloroplast] + 0.00852701 prot_G00232 [chloroplast] + 0.0043989 prot_G00284 [chloroplast] + 0.00411388 prot_G00503 [chloroplast] + 0.00354605 prot_G00579 [chloroplast] + 0.0105973 prot_G00800 [chloroplast] + 0.00334461 prot_G00816 [chloroplast] + 0.00747528 prot_G01199 [chloroplast] + 0.0162694 prot_G01576 [chloroplast] + 0.0266649 prot_G01696 [chloroplast] + 0.0118793 prot_G01706 [chloroplast] + 0.0033811 prot_G01722 [chloroplast] + 0.0144323 prot_P56761 [chloroplast] + 0.00342562 prot_P56779 [chloroplast] + 0.00150243 prot_P56781 [chloroplast] + 0.0025454 prot_P56782 [chloroplast] + 0.00239724 prot_P56790 [chloroplast] + 0.00163125 prot_P60129 [chloroplast] + 0.00139477 prot_P61839 [chloroplast] + 0.00161446 prot_P62095 [chloroplast] + 0.00152104 prot_P62100 [chloroplast] + 0.00138054 prot_P62109 [chloroplast] + 0.00172321 prot_P62113 [chloroplast] -> O2, oxygen [chloroplast] + 4 H+, proton [thylakoidLumen] + 2 Plastoquinol-9 [chloroplast]
   Genes: ATTanz_1_CG10190 and ATTanz_1_CG10590 and ATTanz_1_CG10730 and ATTanz_1_CG11460 and ATTanz_1_1G15490 and ATTanz_1_1G42390 and ATTanz_1_1G59910 and ATTanz_1_1G70640 and ATTanz_1_2G14190 and ATTanz_1_2G29960 and ATTanz_1_3G30260 and ATTanz_1_3G46540 and ATTanz_1_4G14150 and AtCg00070 and AtCg00080 and AtCg00220 and AtCg00270 and AtCg00300 and AtCg00550 and AtCg00560 and AtCg00570 and AtCg00580 and AtCg00690 and AtCg00700

3804. photosystem II (PSII_h_EXP_4362), EC 1.10.3.9
   2 H2O, water [chloroplast] + 4 H+, proton [chloroplast] + 4 Photon [chloroplast] + 2 Plastoquinone-9 [chloroplast] + 0.00847227 prot_G00024 [chloroplast] + 0.00585607 prot_G00137 [chloroplast] + 0.00852701 prot_G00232 [chloroplast] + 0.0043989 prot_G00284 [chloroplast] + 0.00411388 prot_G00503 [chloroplast] + 0.00354605 prot_G00579 [chloroplast] + 0.0105973 prot_G00800 [chloroplast] + 0.00334461 prot_G00816 [chloroplast] + 0.00747528 prot_G01199 [chloroplast] + 0.0033811 prot_G01636 [chloroplast] + 0.0266649 prot_G01698 [chloroplast] + 0.0118793 prot_G01726 [chloroplast] + 0.0167511 prot_G01767 [chloroplast] + 0.0144323 prot_P56761 [chloroplast] + 0.00342562 prot_P56779 [chloroplast] + 0.00150243 prot_P56781 [chloroplast] + 0.0025454 prot_P56782 [chloroplast] + 0.00239724 prot_P56790 [chloroplast] + 0.00163125 prot_P60129 [chloroplast] + 0.00139477 prot_P61839 [chloroplast] + 0.00161446 prot_P62095 [chloroplast] + 0.00152104 prot_P62100 [chloroplast] + 0.00138054 prot_P62109 [chloroplast] + 0.00172321 prot_P62113 [chloroplast] -> O2, oxygen [chloroplast] + 4 H+, proton [thylakoidLumen] + 2 Plastoquinol-9 [chloroplast]
   Genes: ATTanz_1_CG10040 and ATTanz_1_CG10540 and ATTanz_1_CG11040 and ATTanz_1_CG11350 and ATTanz_1_1G15490 and ATTanz_1_1G42390 and ATTanz_1_1G59910 and ATTanz_1_1G70640 and ATTanz_1_2G14190 and ATTanz_1_2G29960 and ATTanz_1_3G30260 and ATTanz_1_3G46540 and ATTanz_1_4G14150 and AtCg00070 and AtCg00080 and AtCg00220 and AtCg00270 and AtCg00300 and AtCg00550 and AtCg00560 and AtCg00570 and AtCg00580 and AtCg00690 and AtCg00700

3805. photosystem II (PSII_h_EXP_4363), EC 1.10.3.9
   2 H2O, water [chloroplast] + 4 H+, proton [chloroplast] + 4 Photon [chloroplast] + 2 Plastoquinone-9 [chloroplast] + 0.00847227 prot_G00024 [chloroplast] + 0.00585607 prot_G00137 [chloroplast] + 0.00852701 prot_G00232 [chloroplast] + 0.0043989 prot_G00284 [chloroplast] + 0.00411388 prot_G00503 [chloroplast] + 0.00354605 prot_G00579 [chloroplast] + 0.0105973 prot_G00800 [chloroplast] + 0.00334461 prot_G00816 [chloroplast] + 0.00747528 prot_G01199 [chloroplast] + 0.0170967 prot_G01601 [chloroplast] + 0.0266649 prot_G01698 [chloroplast] + 0.0118793 prot_G01726 [chloroplast] + 0.0033811 prot_G01765 [chloroplast] + 0.0144323 prot_P56761 [chloroplast] + 0.00342562 prot_P56779 [chloroplast] + 0.00150243 prot_P56781 [chloroplast] + 0.0025454 prot_P56782 [chloroplast] + 0.00239724 prot_P56790 [chloroplast] + 0.00163125 prot_P60129 [chloroplast] + 0.00139477 prot_P61839 [chloroplast] + 0.00161446 prot_P62095 [chloroplast] + 0.00152104 prot_P62100 [chloroplast] + 0.00138054 prot_P62109 [chloroplast] + 0.00172321 prot_P62113 [chloroplast] -> O2, oxygen [chloroplast] + 4 H+, proton [thylakoidLumen] + 2 Plastoquinol-9 [chloroplast]
   Genes: ATTanz_1_CG10040 and ATTanz_1_CG10540 and ATTanz_1_CG11030 and ATTanz_1_CG11360 and ATTanz_1_1G15490 and ATTanz_1_1G42390 and ATTanz_1_1G59910 and ATTanz_1_1G70640 and ATTanz_1_2G14190 and ATTanz_1_2G29960 and ATTanz_1_3G30260 and ATTanz_1_3G46540 and ATTanz_1_4G14150 and AtCg00070 and AtCg00080 and AtCg00220 and AtCg00270 and AtCg00300 and AtCg00550 and AtCg00560 and AtCg00570 and AtCg00580 and AtCg00690 and AtCg00700